Pathway: Degradation of aromatic compounds - Rhodopseudomonas palustris BisB18
KEGG pathway rpc01220
Organism: Rhodopseudomonas palustris BisB18 (Prokaryotes > Bacteria > Alphaproteobacteria > Rhodopseudomonas)
Genes are placed on KEGG's reference pathway by orthology. The organism may not use every step.
Class: Pathway map

Microorganisms are known to be capable of degrading diverse chemical substances including man-made chemicals in the environment that are mostly aromatic compounds. This diagram illustrates combination patterns of reaction modules for biodegradation of aromatic compounds, consisting of three main types of ring dihydroxylation modules, followed by meta- or ortho-cleavage modules, together with an optional preprocessing module for converting methyl group to carboxyl group on the aromatic ring.

## Benzoate degradation, cyclohexanecarboxylic acid =>pimeloyl-CoA (module M00540, complete in this genome)
(1) Cyclohexane-1-carboxylate => Cyclohexane-1-carbonyl-CoA. Cyclohexane-1-carboxylate + CoA + ATP <=> Cyclohexane-1-carbonyl-CoA + AMP + Diphosphate (R05620, EC 6.2.1.-). Catalysed by cyclohexanecarboxylate-CoA ligase: RPC_1035.
(2) Cyclohexane-1-carbonyl-CoA => Cyclohex-1-ene-1-carbonyl-CoA. Cyclohexane-1-carbonyl-CoA + Acceptor <=> Cyclohex-1-ene-1-carbonyl-CoA + Reduced acceptor (R05619, EC 1.3.-.-). Catalysed by cyclohexanecarboxyl-CoA dehydrogenase: RPC_1034.
(3) Cyclohex-1-ene-1-carbonyl-CoA => 2-Hydroxycyclohexane-1-carbonyl-CoA. Cyclohex-1-ene-1-carbonyl-CoA + H2O <=> 2-Hydroxycyclohexane-1-carbonyl-CoA (R05600, EC 4.2.1.-). Catalysed by cyclohex-1-ene-1-carboxyl-CoA hydratase: RPC_1036.
(4) 2-Hydroxycyclohexane-1-carbonyl-CoA => 2-Oxocyclohexane-1-carbonyl-CoA. 2-Hydroxycyclohexane-1-carbonyl-CoA + NAD+ <=> 2-Oxocyclohexane-1-carbonyl-CoA + NADH + H+ (R05582, EC 1.1.1.-). Catalysed by 2-hydroxycyclohexanecarboxyl-CoA dehydrogenase: RPC_1032.
(5) 2-Oxocyclohexane-1-carbonyl-CoA => Pimeloyl-CoA. 2-Oxocyclohexane-1-carbonyl-CoA + H2O <=> Pimeloyl-CoA (R05592, EC 3.1.2.-). Catalysed by 2-ketocyclohexanecarboxyl-CoA hydrolase: RPC_1033.

## Further reactions
- 2-Hydroxymuconate <=> gamma-Oxalocrotonate (R03966, EC 5.3.2.6). Catalysed by 4-oxalocrotonate tautomerase: RPC_0911.
- Acetaldehyde => Acetyl-CoA. Acetaldehyde + CoA + NAD+ <=> Acetyl-CoA + NADH + H+ (R00228, EC 1.2.1.10). Catalysed by acetaldehyde dehydrogenase / alcohol dehydrogenase: RPC_4481.
- 2-Hydroxy-5-methyl-cis,cis-muconate <=> 2-Oxo-5-methyl-cis-muconate (R05389, EC 5.3.2.6). Catalysed by 4-oxalocrotonate tautomerase: RPC_0911.
- trans-Cinnamate => cis-3-(3-Carboxyethenyl)-3,5-cyclohexadiene-1,2-diol. trans-Cinnamate + Oxygen + NADH + H+ <=> cis-3-(3-Carboxyethenyl)-3,5-cyclohexadiene-1,2-diol + NAD+ (R06783, EC 1.14.12.19). Catalysed by 3-phenylpropionate/trans-cinnamate dioxygenase ferredoxin reductase component: RPC_1647.
- trans-3-Hydroxycinnamate => trans-2,3-Dihydroxycinnamate. trans-3-Hydroxycinnamate + Oxygen + NADH + H+ <=> trans-2,3-Dihydroxycinnamate + H2O + NAD+ (R06787, EC 1.14.13.127). Catalysed by 3-(3-hydroxy-phenyl)propionate hydroxylase: RPC_0888.
- 5-Carboxymethyl-2-hydroxymuconate <=> 5-Carboxy-2-oxohept-3-enedioate (R04379, EC 5.3.3.10). Catalysed by 5-carboxymethyl-2-hydroxymuconate isomerase: RPC_1694.
- Benzoyl-CoA => Cyclohexa-1,5-diene-1-carbonyl-CoA. Benzoyl-CoA + Reduced ferredoxin + 2 ATP + 2 H2O <=> Cyclohexa-1,5-diene-1-carbonyl-CoA + Oxidized ferredoxin + 2 Orthophosphate + 2 ADP (R02451, EC 1.3.7.8). Catalysed by benzoyl-CoA reductase subunit C: RPC_1029; benzoyl-CoA reductase subunit B: RPC_1028; benzoyl-CoA reductase subunit A: RPC_1027; benzoyl-CoA reductase subunit D: RPC_1026.
- 2-Oxo-2,3-dihydrofuran-5-acetate => 3-Oxoadipate. 2-Oxo-2,3-dihydrofuran-5-acetate + H2O <=> 3-Oxoadipate (R02991, EC 3.1.1.24). Catalysed by 3-oxoadipate enol-lactonase: RPC_1629.
- 3-Carboxy-cis,cis-muconate => 2-Carboxy-2,5-dihydro-5-oxofuran-2-acetate. 2-Carboxy-2,5-dihydro-5-oxofuran-2-acetate <=> 3-Carboxy-cis,cis-muconate (R03307, EC 5.5.1.2). Catalysed by 3-carboxy-cis,cis-muconate cycloisomerase: RPC_1072.
- 4-Hydroxybenzoate => 4-Hydroxybenzoyl-CoA. ATP + 4-Hydroxybenzoate + CoA <=> AMP + Diphosphate + 4-Hydroxybenzoyl-CoA (R01300, EC 6.2.1.27). Catalysed by 4-hydroxybenzoate-CoA ligase: RPC_1016.
- 4-Hydroxybenzoyl-CoA => Benzoyl-CoA. 4-Hydroxybenzoyl-CoA + Reduced ferredoxin <=> Benzoyl-CoA + Oxidized ferredoxin + H2O (R05316, EC 1.1.7.1). Catalysed by 4-hydroxybenzoyl-CoA reductase subunit gamma: RPC_1015; 4-hydroxybenzoyl-CoA reductase subunit alpha: RPC_1014; 4-hydroxybenzoyl-CoA reductase subunit beta: RPC_1013.
- Phenol => 4-Hydroxybenzoate. 4-Hydroxybenzoate <=> Phenol + CO2 (R01238, EC 4.1.1.61). Catalysed by flavin prenyltransferase: RPC_0842, RPC_4782.
- epsilon-Caprolactone => 6-Hydroxyhexanoic acid. epsilon-Caprolactone + H2O <=> 6-Hydroxyhexanoic acid (R03751, EC 3.1.1.17). Catalysed by gluconolactonase: RPC_2719, RPC_2723.
- 3-(3-Hydroxyphenyl)propanoic acid => 3-(2,3-Dihydroxyphenyl)propanoate. 3-(3-Hydroxyphenyl)propanoic acid + Oxygen + NADH + H+ <=> 3-(2,3-Dihydroxyphenyl)propanoate + H2O + NAD+ (R06786, EC 1.14.13.127). Catalysed by 3-(3-hydroxy-phenyl)propionate hydroxylase: RPC_0888.
- Phenylpropanoate => cis-3-(Carboxy-ethyl)-3,5-cyclo-hexadiene-1,2-diol. Phenylpropanoate + Oxygen + NADH + H+ <=> cis-3-(Carboxy-ethyl)-3,5-cyclo-hexadiene-1,2-diol + NAD+ (R06782, EC 1.14.12.19). Catalysed by 3-phenylpropionate/trans-cinnamate dioxygenase ferredoxin reductase component: RPC_1647.
- 1-Hydroxymethylnaphthalene => 1-Naphthaldehyde. 1-Hydroxymethylnaphthalene + NAD+ <=> 1-Naphthaldehyde + NADH + H+ (R06917, EC 1.1.1.1). Catalysed by S-(hydroxymethyl)glutathione dehydrogenase / alcohol dehydrogenase: RPC_0101; acetaldehyde dehydrogenase / alcohol dehydrogenase: RPC_4481; alcohol dehydrogenase, propanol-preferring: RPC_2307, RPC_3411; alcohol dehydrogenase: RPC_1965.
- (2-Naphthyl)methanol => 2-Naphthaldehyde. (2-Naphthyl)methanol + NAD+ <=> 2-Naphthaldehyde + NADH + H+ (R06927, EC 1.1.1.1). Catalysed by S-(hydroxymethyl)glutathione dehydrogenase / alcohol dehydrogenase: RPC_0101; acetaldehyde dehydrogenase / alcohol dehydrogenase: RPC_4481; alcohol dehydrogenase, propanol-preferring: RPC_2307, RPC_3411; alcohol dehydrogenase: RPC_1965.

## Modules complete in this genome
- Benzoate degradation, cyclohexanecarboxylic acid =>pimeloyl-CoA (M00540)
